Luo2022 - iLJ1162-genome-scale metabolic network Shewanella oneidensis MR-1 (matthew169169/aivc): Tryptophan metabolism
Organism: Shewanella oneidensis MR-1
14 reactions and 8 genes.
The model file names no subsystems; reactions are grouped by the subsystem or pathway that their identifiers have in BiGG, VMH, KEGG or MetaCyc, so a group may be only a fragment of its pathway.

reaction | equation | compartment | EC | gene rule | PMID
rxn00478_c0: L-tryptophan:oxygen 2,3-oxidoreductase (decyclizing) | O2 + L-Tryptophan -> N-Formylkynurenine | cytosol | 1.13.11.52 | G_SO_4414 | -
rxn01437_c0: N-Formyl-L-kynurenine amidohydrolase | H2O + N-Formylkynurenine -> Formate + H+ + L-Kynurenine | cytosol | 3.5.1.9 | - | -
rxn01437_c0_REV: N-Formyl-L-kynurenine amidohydrolase (reversible) | Formate + H+ + L-Kynurenine -> H2O + N-Formylkynurenine | cytosol | 3.5.1.9 | - | -
rxn00728_c0: L-Kynurenine hydrolase | H2O + L-Kynurenine -> L-Alanine + H+ + Anthranilate | cytosol | 3.7.1.3 | - | -
rxn00484_c0: L-Tryptophan decarboxy-lyase | L-Tryptophan + H+ -> CO2 + Tryptamine | cytosol | 4.1.1.28 | G_SO_0274 | -
rxn01948_c0: 5-Hydroxy-L-tryptophan decarboxy-lyase | H+ + 5-Hydroxy-L-tryptophan -> CO2 + Serotonin | cytosol | 4.1.1.28 | G_SO_0274 | -
rxn02222_c0: Indole-3-acetamide amidohydrolase | H2O + Indole-3-acetamide -> NH3 + Indoleacetate | cytosol | 3.5.1.4 | G_SO_4092 | -
rxn03360_c0: 5-Hydroxykynurenamine decarboxy-lyase | H+ + 5-Hydroxykynurenine -> CO2 + 5-Hydroxykynurenamine | cytosol | 4.1.1.28 | G_SO_0274 | -
rxn03365_c0: rxn03365 | NADH + 2 H+ + 5-(2'-Carboxyethyl)-4,6-dihydroxypicolinate -> H2O + NAD + 5-(2'-Formylethyl)-4,6-dihydroxypicolinate | cytosol | 1.2.1.- | G_SO_3070 | -
rxn03366_c0: rxn03366 | NADPH + 2 H+ + 5-(2'-Carboxyethyl)-4,6-dihydroxypicolinate -> H2O + NADP + 5-(2'-Formylethyl)-4,6-dihydroxypicolinate | cytosol | 1.2.1.- | G_SO_3070 | -
rxn11962_c0_EXP_1: Hydorogen-peroxide:hydrogen-peroxide oxidoreductase | 4 O2 + 2 3-Hydroxyanthranilate -> 2 H2O2 + 2 H+ + 2 O2- + Cinnavalininate | cytosol | 1.11.1.21, 1.11.1.6 | G_SO_1070 | -
rxn11962_c0_EXP_2: Hydorogen-peroxide:hydrogen-peroxide oxidoreductase | 4 O2 + 2 3-Hydroxyanthranilate -> 2 H2O2 + 2 H+ + 2 O2- + Cinnavalininate | cytosol | 1.11.1.21, 1.11.1.6 | G_SO_4405 | -
rxn11962_c0_EXP_3: Hydorogen-peroxide:hydrogen-peroxide oxidoreductase | 4 O2 + 2 3-Hydroxyanthranilate -> 2 H2O2 + 2 H+ + 2 O2- + Cinnavalininate | cytosol | 1.11.1.21, 1.11.1.6 | G_SO_0725 | -
rxn11962_c0_EXP_4: Hydorogen-peroxide:hydrogen-peroxide oxidoreductase | 4 O2 + 2 3-Hydroxyanthranilate -> 2 H2O2 + 2 H+ + 2 O2- + Cinnavalininate | cytosol | 1.11.1.21, 1.11.1.6 | 211586.77.peg.1666 | -